One subsystem of Shewanella_oneidensis_MR-1_SEED_model (yw595/SEED), a genome-scale metabolic model of Shewanella oneidensis: 4 reactions and 3 genes.

1. Acetyl-CoA:orthophosphate acetyltransferase, EC 2.3.1.8
   Phosphate + Acetyl-CoA + H+ <=> CoA + Acetylphosphate  (cytosol)
   Genes: peg.2644

2. ATP:(d)GMP phosphotransferase, EC 2.7.4.8
   ATP + dGMP <=> ADP + dGDP  (cytosol)
   Genes: peg.339

3. ATP:(d)GMP phosphotransferase, EC 2.7.4.8
   ATP + GMP <=> ADP + GDP  (cytosol)
   Genes: peg.339

4. D-Glyceraldehyde-3-phosphate ketol-isomerase, EC 5.3.1.1
   Glyceraldehyde3-phosphate <=> Glycerone-phosphate  (cytosol)
   Genes: peg.1115

Genes: peg.2644, peg.339, peg.1115

Subsystem: MLST